# De Novo Triacylglycerol Biosynthesis TG(a-25:0/i-20:0/i-21:0) (SMP0103623, PW104663)

Organism: Mus musculus
Category: Metabolic

## Summary
A triglyceride (TG, triacylglycerol, TAG, or triacylglyceride) is an ester derived from glycerol and three fatty acids. Triglycerides are the main constituents of body fat in humans and other animals, as well as vegetable fat. They are also present in the blood to enable the bidirectional transference of adipose fat and blood glucose from the liver, and are a major component of human skin oils (Wikipedia). De novo biosynthesis of triglycerides is also known as the phosphatidic acid pathway, and it is mainly associated with the liver and adipose tissue. All membrane-localized enzymes are coloured dark green in the image. First, dihydroxyacetone phosphate (or glycerone phosphate) from glycolysis is used by the cytosolic enzyme glycerol-3-phosphate dehydrogenase [NAD(+)] to synthesize sn-glycerol 3-phosphate. Second, the mitochondrial outer membrane enzyme glycerol-3-phosphate acyltransferase esterifies an acyl-group to the sn-1 position of sn-glycerol 3-phosphate to form 1-acyl-sn-glycerol 3-phosphate (lysophosphatidic acid or LPA). The next three steps are localized to the endoplasmic reticulum membrane. The enzyme 1-acyl-sn-glycerol-3-phosphate acyltransferase converts LPA into phosphatidic acid (1,2-diacyl-sn-glycerol 3-phosphate) by esterifying an acyl-group to the sn-2 position of the glycerol backbone. Next, magnesium-dependent phosphatidate phosphatase catalyzes the conversion of phosphatidic acid into diacylglycerol. Last, the enzyme diacylglycerol O-acyltransferase synthesizes triacylglycerol from diacylglycerol and a fatty acyl-CoA.

## Reactions and transport
1. NADH + Dihydroxyacetone phosphate + Hydrogen Ion => NAD + Glycerol 3-phosphate; catalyst: Glycerol-3-phosphate dehydrogenase [NAD(+)], cytoplasmic (Gpd1)
2. Anteisopentacosanoyl-CoA + Glycerol 3-phosphate => Coenzyme A + LPA(a-25:0/0:0); catalyst: Glycerol-3-phosphate acyltransferase 1, mitochondrial (Gpam)
3. Transport: LPA(a-25:0/0:0) [Mitochondrial Outer Membrane] => LPA(a-25:0/0:0) [Endoplasmic Reticulum Membrane]
4. LPA(a-25:0/0:0) + Isoeicosanoyl-CoA => Coenzyme A + PA(a-25:0/i-20:0); catalyst: 1-acyl-sn-glycerol-3-phosphate acyltransferase beta (Agpat2)
5. PA(a-25:0/i-20:0) + Water => DG(a-25:0/i-20:0/0:0) + Phosphate; catalyst: Phosphatidate phosphatase LPIN1 (Lpin1)
6. DG(a-25:0/i-20:0/0:0) + Isoheneicosanoyl-CoA => Coenzyme A + TG(a-25:0/i-20:0/i-21:0); catalyst: Diacylglycerol O-acyltransferase 1 (Dgat1)

## Linked pathways
Glycolysis via Dihydroxyacetone phosphate

## Proteins
Diacylglycerol O-acyltransferase 1 (Dgat1, Q9Z2A7); Glycerol-3-phosphate acyltransferase 1, mitochondrial (Gpam, Q61586); Phosphatidate phosphatase LPIN1 (Lpin1, Q91ZP3); 1-acyl-sn-glycerol-3-phosphate acyltransferase beta (Agpat2, Q8K3K7); Glycerol-3-phosphate dehydrogenase [NAD(+)], cytoplasmic (Gpd1, P13707)

## Metabolites
Anteisopentacosanoyl-CoA; Coenzyme A; DG(a-25:0/i-20:0/0:0); Dihydroxyacetone phosphate; Glycerol 3-phosphate; Hydrogen Ion; Isoeicosanoyl-CoA; Isoheneicosanoyl-CoA; LPA(a-25:0/0:0); NAD; NADH; PA(a-25:0/i-20:0); Phosphate; TG(a-25:0/i-20:0/i-21:0); Water